AGORA2 Streptococcus salivarius M18: Arginine and proline metabolism
Organism: Streptococcus salivarius M18
19 reactions and 28 genes.

- N-acetyl-L-glutamate(2-) + ATP => N-acetyl-L-gamma-glutamyl phosphate(3-) + ADP in the cytosol. acetylglutamate kinase (EC 2.7.2.8), encoded by 1074494.5.404_19_1.peg.
- N(2)-acetyl-L-ornithine + Carbamoyl phosphate => N-Acetyl-L-citrulline + phosphate in the cytosol. N-acetylornithine carbamoyltransferase (EC 2.1.3.9), encoded by SSALIVM18_RS07460 or WP_004183062.1.
- N(2)-acetyl-L-ornithine + 2-Oxoglutarate <=> 2-acetamido-5-oxopentanoate + L-glutamate in the cytosol. acetylornithine transaminase (EC 2.6.1.11), encoded by 1074494.5.403_7.peg.
- ATP + L-glutamate => ADP + L-Glutamate 5-phosphate in the cytosol. glutamate 5-kinase (EC 2.7.2.11), encoded by 1074494.5.1645.peg.
- L-Glutamate 5-phosphate + H+ + NADPH <=> L-Glutamate 5-semialdehyde + NADP+ + phosphate in the cytosol. Glutamate-5-semialdehyde dehydrogenase, reversible (EC 1.2.1.41), encoded by 1074494.5.1644.peg.
- S-Adenosyl-L-methionine + H+ => S-Adenosylmethioninamine + CO2 in the cytosol. Adenosylmethionine Decarboxylase (EC 4.1.1.50), no gene assigned.
- 4-Guanidinobutanamide + H2O => 4-Guanidinobutanoate + Ammonium in the cytosol. amidase (EC 3.5.1.4), encoded by SSALIVM18_RS02350.
- H2O + 2-Phenylacetamide => Ammonium + phenylacetate in the cytosol. amidase (EC 3.5.1.4), encoded by SSALIVM18_RS02350.
- Acetamide + H2O => Acetate + Ammonium in the cytosol. amidase (EC 3.5.1.4), encoded by SSALIVM18_RS02350.
- Acrylamide + H2O => acrylate + Ammonium in the cytosol. amidase (EC 3.5.1.4), encoded by SSALIVM18_RS02350.
- 2-Oxoglutarate + erythro-4-hydroxy-L-glutamate(1-) => 4-hydroxy-2-oxoglutarate(2-) + L-glutamate in the cytosol. L-Erythro-4-Hydroxyglutamate:2-Oxoglutarate Aminotransferase (EC 2.6.1.1), encoded by SSALIVM18_RS02555 or SSALIVM18_RS04165 or WP_004182097.1.
- gamma-glutamyl-gamma-butyraldehyde + H2O + NADP+ <=> gamma-glutamyl-gamma aminobutyric acid + 2 H+ + NADPH in the cytosol. gamma-glutamyl-gamma aminobutyric acid dehydrogenase (EC 1.2.1.-), encoded by WP_002885363.1 or SSALIVM18_RS03810.
- gamma-glutamyl-gamma-butyraldehyde + H2O + NAD+ <=> gamma-glutamyl-gamma aminobutyric acid + 2 H+ + NADH in the cytosol. Gamma-glutamyl-gamma aminobutyric acid dehydrogenase, NAD (EC 1.2.1.-), encoded by WP_002885363.1 or SSALIVM18_RS03810.
- 5-Methylthioadenosine + H2O => 5-Methylthio-D-ribose + Adenine in the cytosol. methylthioadenosine nucleosidase (EC 3.2.2.16), encoded by SSALIVM18_RS07070 and SSALIVM18_RS07070.
- NADP+ + L-proline <=> 1-Pyrroline-5-carboxylate + 2 H+ + NADPH in the cytosol. L-ProlineNADP+ 5-oxidoreductase (EC 1.5.1.2), encoded by WP_002887008.1 or SSALIVM18_RS09375.
- NAD+ + L-proline => 1-Pyrroline-5-carboxylate + 2 H+ + NADH in the cytosol. L-ProlineNAD+ 5-Oxidoreductase (EC 1.5.1.2, 1.5.99.8), encoded by SSALIVM18_RS09375 or WP_002887008.1.
- Putrescine + Spermidine <=> trimethylenediaminium + Homospermidine in the cytosol. Spermidine:putrescine 4-aminobutyltransferase, encoded by SSALIVM18_RS01700 or WP_002886623.1.
- 2 Putrescine <=> Homospermidine + Ammonium in the cytosol. Putrescine:putrescine 4-aminobutyltransferase (ammonia-forming), encoded by SSALIVM18_RS01700 or WP_002886623.1.
- H2O + 2 H+ + Urea => CO2 + 2 Ammonium in the cytosol. urease (EC 3.5.1.5), encoded by (SSALIVM18_RS01420 and SSALIVM18_RS01430 and SSALIVM18_RS01425) or ((SSALIVM18_RS01445 or WP_002886563.1) and (SSALIVM18_RS01450 or WP_002886565.1) and (SSALIVM18_RS01440 or WP_002886562.1) and (WP_002886561.1 or SSALIVM18_RS01435)).